One subsystem of Model Exported from COBRA Toolbox (emilpaulitz/PCM), a genome-scale metabolic model of an organism or community that the file does not name: 6 reactions and 5 genes.

1. 4-(2-carboxyphenyl)-4-oxobutanoyl-CoA dehydratase (cyclizing), EC 4.1.3.36
   2-Succinylbenzoyl-CoA → H2O, water + 1,4-Dihydroxy-2-naphthoyl-CoA  (chloroplast)
   Genes: GRMZM2G060156_T01.CDS or GRMZM2G060156_T02.CDS
   Note: Evidence and GPR from Uniprot or BRENDA

2. 1,4-dihydroxy-2-naphthoyl-CoA hydrolase, EC 3.1.2.28
   H2O, water + 1,4-Dihydroxy-2-naphthoyl-CoA ⇌ CoA + 4 H+, proton + 1,4-Dihydroxy-2-naphthoate  (chloroplast)
   Genes: unknown gene

3. chorismate hydroxymutase, EC 5.4.4.2
   2 H+, proton + Chorismate ⇌ Isochorismate  (chloroplast)
   Genes: At1g18870 or At1g74710

4. 2-succinyl-5-enolpyruvyl-6-hydroxy-3-cyclohexene-1-carboxylate synthase, EC 2.2.1.9
   alpha-Ketoglutarate, 2-Oxoglutarate + 2 H+, proton + Isochorismate → CO2, carbon dioxide + 2-Succinyl-5-enolpyruvyl-6-hydroxy-3-cyclohexene-1-carboxylate  (chloroplast)
   Genes: At1g68890/At1g68900
   Note: Imported from aragem model, gpr from Uniprot

5. 2-succinyl-6-hydroxy-2,4-cyclohexadiene-1-carboxylate synthase, EC 4.2.99.20
   2-Succinyl-5-enolpyruvyl-6-hydroxy-3-cyclohexene-1-carboxylate → Pyruvate + H+, proton + (1R,6R)-6-Hydroxy-2-succinylcyclohexa-2,4-diene-1-carboxylate  (chloroplast)
   Genes: At1g68890/At1g68900
   Note: Imported from aragem model, gpr from Uniprot

6. (1R,6R)-6-hydroxy-2-succinylcyclohexa-2,4-diene-1-carboxylate hydrolyase (2-succinylbenzoate-forming), EC 4.2.1.113
   (1R,6R)-6-Hydroxy-2-succinylcyclohexa-2,4-diene-1-carboxylate → H2O, water + 2-Succinylbenzoate  (chloroplast)
   Genes: At1g68890/At1g68900
   Note: Imported from aragem model, gpr from Uniprot

Subsystem: MetaCyc:1,4-dihydroxy-2-naphthoate biosynthesis II (plants)